Transport, periplasmatic in Escherichia coli 96 0939 (part 6 of 6)
Subsystem of AGORA2 Escherichia coli 96 0939, a genome-scale metabolic model of Escherichia coli 96 0939, version 2.01. It holds 1140 reactions.

961. Glucuronate transport in via proton symport SCH 57871 Glucuronide, periplasmatic (SCH_57871_GLCt2pp)
   H+ [periplasm] + SCH 57871 Glucuronide [periplasm] -> H+ [cytosol] + SCH 57871 Glucuronide [cytosol]

962. beta-glucuronidase reaction product export SCH 57871, periplasmatic (SCH_57871tepp)
   SCH 57871 [cytosol] -> SCH 57871 [periplasm]

963. SCH 57871 diffusion extracellular to periplasm (SCH_57871tex)
   SCH 57871 [extracellular space] <-> SCH 57871 [periplasm]

964. selenite diffusion extracellular to periplasm (SELNItex)
   selenite [extracellular space] <-> selenite [periplasm]

965. selenate diffusion extracellular to periplasm (SELtex)
   selenate [extracellular space] <-> selenate [periplasm]

966. D-serine diffusion extracellular to periplasm (SER_Dtex)
   D-serine [extracellular space] <-> D-serine [periplasm]

967. d_Serine transport via proton symport, periplasmatic (DSERt2rpp)
   H+ [periplasm] + D-serine [periplasm] <-> H+ [cytosol] + D-serine [cytosol]

968. L-serine diffusion extracellular to periplasm (SER_Ltex)
   L-serine [extracellular space] <-> L-serine [periplasm]

969. Major Facilitator (Mfs) Tcdb:2.A.18.8.1, periplasmatic (r2471pp)
   H+ [periplasm] + L-serine [periplasm] -> H+ [cytosol] + L-serine [cytosol]

970. Major Facilitator (Mfs) Tcdb:2.A.1.44.1, periplasmatic (r2526pp)
   L-serine [periplasm] <-> L-serine [cytosol]

971. Nw 1689 Acyl Glucuronide diffusion extracellular to periplasm (SFND_1689_GLCtex)
   Nw 1689 Acyl Glucuronide [extracellular space] <-> Nw 1689 Acyl Glucuronide [periplasm]

972. Glucuronate transport in via proton symport Nw 1689 Acyl Glucuronide, periplasmatic (SFND_1689_GLCt2pp)
   H+ [periplasm] + Nw 1689 Acyl Glucuronide [periplasm] -> H+ [cytosol] + Nw 1689 Acyl Glucuronide [cytosol]

973. beta-glucuronidase reaction product export Nw 1689 (N-Dealkylated Safinamide), periplasmatic (SFND_1689tepp)
   Nw 1689 (N-Dealkylated Safinamide) [cytosol] -> Nw 1689 (N-Dealkylated Safinamide) [periplasm]

974. Nw 1689 (N-Dealkylated Safinamide) diffusion extracellular to periplasm (SFND_1689tex)
   Nw 1689 (N-Dealkylated Safinamide) [extracellular space] <-> Nw 1689 (N-Dealkylated Safinamide) [periplasm]

975. Sulfathiazole Glucuronide diffusion extracellular to periplasm (SFTZ_GLCtex)
   Sulfathiazole Glucuronide [extracellular space] <-> Sulfathiazole Glucuronide [periplasm]

976. Glucuronate transport in via proton symport Sulfathiazole Glucuronide, periplasmatic (SFTZ_GLCt2pp)
   H+ [periplasm] + Sulfathiazole Glucuronide [periplasm] -> H+ [cytosol] + Sulfathiazole Glucuronide [cytosol]

977. beta-glucuronidase reaction product export Sulfathiazole, periplasmatic (SFTZtepp)
   Sulfathiazole [cytosol] -> Sulfathiazole [periplasm]

978. Sulfathiazole diffusion extracellular to periplasm (SFTZtex)
   Sulfathiazole [extracellular space] <-> Sulfathiazole [periplasm]

979. Siroheme diffusion extracellular to periplasm (SHEMEtex)
   Siroheme [extracellular space] <-> Siroheme [periplasm]

980. Siroheme transport via ABC system, periplasmatic (SHEMEabcpp)
   ATP [cytosol] + H2O [cytosol] + Siroheme [periplasm] -> ADP [cytosol] + H+ [cytosol] + phosphate [cytosol] + Siroheme [cytosol]

981. simvastatin-acyl-glucuronide diffusion extracellular to periplasm (SIMVGLUCtex)
   simvastatin-acyl-glucuronide [extracellular space] <-> simvastatin-acyl-glucuronide [periplasm]

982. Glucuronate transport in via proton symport simvastatin-acyl-glucuronide, periplasmatic (SIMVGLUCt2pp)
   H+ [periplasm] + simvastatin-acyl-glucuronide [periplasm] -> H+ [cytosol] + simvastatin-acyl-glucuronide [cytosol]

983. 2-Sulfamoylacetylphenol Glucuronide diffusion extracellular to periplasm (SMAP_GLCtex)
   2-Sulfamoylacetylphenol Glucuronide [extracellular space] <-> 2-Sulfamoylacetylphenol Glucuronide [periplasm]

984. Glucuronate transport in via proton symport 2-Sulfamoylacetylphenol Glucuronide, periplasmatic (SMAP_GLCt2pp)
   H+ [periplasm] + 2-Sulfamoylacetylphenol Glucuronide [periplasm] -> H+ [cytosol] + 2-Sulfamoylacetylphenol Glucuronide [cytosol]

985. beta-glucuronidase reaction product export 2-Sulfamoylacetylphenol, periplasmatic (SMAPtepp)
   2-Sulfamoylacetylphenol [cytosol] -> 2-Sulfamoylacetylphenol [periplasm]

986. 2-Sulfamoylacetylphenol diffusion extracellular to periplasm (SMAPtex)
   2-Sulfamoylacetylphenol [extracellular space] <-> 2-Sulfamoylacetylphenol [periplasm]

987. beta-glucuronidase reaction product export simvastatin dihydroxy acid form, periplasmatic (SMVACIDtepp)
   simvastatin dihydroxy acid form [cytosol] -> simvastatin dihydroxy acid form [periplasm]

988. simvastatin dihydroxy acid form diffusion extracellular to periplasm (SMVACIDtex)
   simvastatin dihydroxy acid form [extracellular space] <-> simvastatin dihydroxy acid form [periplasm]

989. SN38 glucuronide diffusion extracellular to periplasm (SN38Gtex)
   SN38 glucuronide [extracellular space] <-> SN38 glucuronide [periplasm]

990. Glucuronate transport in via proton symport SN38 glucuronide, periplasmatic (SN38Gt2pp)
   H+ [periplasm] + SN38 glucuronide [periplasm] -> H+ [cytosol] + SN38 glucuronide [cytosol]

991. beta-glucuronidase reaction product export SN-38 (active metabolite of irinotecan), periplasmatic (SN38tepp)
   SN-38 [cytosol] -> SN-38 [periplasm]

992. SN-38 diffusion extracellular to periplasm (SN38tex)
   SN-38 [extracellular space] <-> SN-38 [periplasm]

993. sulfate diffusion extracellular to periplasm (SO4tex)
   sulfate [extracellular space] <-> sulfate [periplasm]

994. sulfate transport in via proton symport, periplasmatic (SO4t2pp)
   H+ [periplasm] + sulfate [periplasm] <-> H+ [cytosol] + sulfate [cytosol]

995. sulfate transport via ABC system, periplasmatic (SULabcpp), EC 3.6.3.25
   ATP [cytosol] + H2O [cytosol] + sulfate [periplasm] -> ADP [cytosol] + H+ [cytosol] + phosphate [cytosol] + sulfate [cytosol]

996. Spermidine diffusion extracellular to periplasm (SPMDtex)
   Spermidine [extracellular space] <-> Spermidine [periplasm]

997. spermidine transport via ABC system, periplasmatic (SPMDabcpp), EC 3.6.3.31
   ATP [cytosol] + H2O [cytosol] + Spermidine [periplasm] -> ADP [cytosol] + H+ [cytosol] + phosphate [cytosol] + Spermidine [cytosol]

998. Sulfinpyrazone Glucuronide diffusion extracellular to periplasm (SPZ_GLCtex)
   Sulfinpyrazone Glucuronide [extracellular space] <-> Sulfinpyrazone Glucuronide [periplasm]

999. Glucuronate transport in via proton symport Sulfinpyrazone Glucuronide, periplasmatic (SPZ_GLCt2pp)
   H+ [periplasm] + Sulfinpyrazone Glucuronide [periplasm] -> H+ [cytosol] + Sulfinpyrazone Glucuronide [cytosol]

1000. Sulfinpyrazone Sulfone Glucuronide diffusion extracellular to periplasm (SPZ_SFN_GLCtex)
   Sulfinpyrazone Sulfone Glucuronide [extracellular space] <-> Sulfinpyrazone Sulfone Glucuronide [periplasm]

1001. Glucuronate transport in via proton symport Sulfinpyrazone Sulfone Glucuronide, periplasmatic (SPZ_SFN_GLCt2pp)
   H+ [periplasm] + Sulfinpyrazone Sulfone Glucuronide [periplasm] -> H+ [cytosol] + Sulfinpyrazone Sulfone Glucuronide [cytosol]

1002. beta-glucuronidase reaction product export Sulfinpyrazone Sulfone, periplasmatic (SPZ_SFNtepp)
   Sulfinpyrazone Sulfone [cytosol] -> Sulfinpyrazone Sulfone [periplasm]

1003. Sulfinpyrazone Sulfone diffusion extracellular to periplasm (SPZ_SFNtex)
   Sulfinpyrazone Sulfone [extracellular space] <-> Sulfinpyrazone Sulfone [periplasm]

1004. beta-glucuronidase reaction product export Sulfinpyrazone, periplasmatic (SPZtepp)
   Sulfinpyrazone [cytosol] -> Sulfinpyrazone [periplasm]

1005. Sulfinpyrazone diffusion extracellular to periplasm (SPZtex)
   Sulfinpyrazone [extracellular space] <-> Sulfinpyrazone [periplasm]

1006. Sitagliptin M3 (Ether Glucuronide Conjugate Of A Hydroxylated Derivative) diffusion extracellular to periplasm (STG_M3tex)
   Sitagliptin M3 (Ether Glucuronide Conjugate Of A Hydroxylated Derivative) [extracellular space] <-> Sitagliptin M3 (Ether Glucuronide Conjugate Of A Hydroxylated Derivative) [periplasm]

1007. Glucuronate transport in via proton symport Sitagliptin M3 (Ether Glucuronide Conjugate Of A Hydroxylated Derivative), periplasm... <Preview truncated at 128 characters> (STG_M3t2pp)
   H+ [periplasm] + Sitagliptin M3 (Ether Glucuronide Conjugate Of A Hydroxylated Derivative) [periplasm] -> H+ [cytosol] + Sitagliptin M3 (Ether Glucuronide Conjugate Of A Hydroxylated Derivative) [cytosol]

1008. Sitagliptin M4 (N-Carbomyl Glucuronide Conjugate) diffusion extracellular to periplasm (STG_M4tex)
   Sitagliptin M4 (N-Carbomyl Glucuronide Conjugate) [extracellular space] <-> Sitagliptin M4 (N-Carbomyl Glucuronide Conjugate) [periplasm]

1009. Glucuronate transport in via proton symport Sitagliptin M4 (N-Carbomyl Glucuronide Conjugate), periplasmatic (STG_M4t2pp)
   H+ [periplasm] + Sitagliptin M4 (N-Carbomyl Glucuronide Conjugate) [periplasm] -> H+ [cytosol] + Sitagliptin M4 (N-Carbomyl Glucuronide Conjugate) [cytosol]

1010. beta-glucuronidase reaction product export Sitagliptin, periplasmatic (STGtepp)
   Sitagliptin [cytosol] -> Sitagliptin [periplasm]

1011. Sitagliptin diffusion extracellular to periplasm (STGtex)
   Sitagliptin [extracellular space] <-> Sitagliptin [periplasm]

1012. Sucrose diffusion extracellular to periplasm (SUCRtex)
   Sucrose [extracellular space] <-> Sucrose [periplasm]

1013. sucrose transport via PEP:Pyr PTS, periplasmatic (SUCptspp)
   Phosphoenolpyruvate [cytosol] + Sucrose [periplasm] -> Pyruvate [cytosol] + Sucrose 6-phosphate [cytosol]

1014. sulfoacetate diffusion extracellular to periplasm (SULFACtex)
   sulfoacetate [extracellular space] <-> sulfoacetate [periplasm]

1015. sulfoacetate transport via ABC system, periplasmatic (SULFACabcpp)
   ATP [cytosol] + H2O [cytosol] + sulfoacetate [periplasm] -> ADP [cytosol] + H+ [cytosol] + phosphate [cytosol] + sulfoacetate [cytosol]

1016. S-4-Hydroxywarfarin Glucuronate diffusion extracellular to periplasm (S_4OH_WARF_GLCtex)
   S-4-Hydroxywarfarin Glucuronate [extracellular space] <-> S-4-Hydroxywarfarin Glucuronate [periplasm]

1017. Glucuronate transport in via proton symport S-4-Hydroxywarfarin Glucuronate, periplasmatic (S_4OH_WARF_GLCt2pp)
   S-4-Hydroxywarfarin Glucuronate [periplasm] + H+ [periplasm] -> S-4-Hydroxywarfarin Glucuronate [cytosol] + H+ [cytosol]

1018. beta-glucuronidase reaction product export S-4-Hydroxywarfarin, periplasmatic (S_4OH_WARFtepp)
   S-4-Hydroxywarfarin [cytosol] -> S-4-Hydroxywarfarin [periplasm]

1019. S-4-Hydroxywarfarin diffusion extracellular to periplasm (S_4OH_WARFtex)
   S-4-Hydroxywarfarin [extracellular space] <-> S-4-Hydroxywarfarin [periplasm]

1020. S-6-Hydroxywarfarin Glucuronate diffusion extracellular to periplasm (S_6OH_WARF_GLCtex)
   S-6-Hydroxywarfarin Glucuronate [extracellular space] <-> S-6-Hydroxywarfarin Glucuronate [periplasm]

1021. Glucuronate transport in via proton symport S-6-Hydroxywarfarin Glucuronate, periplasmatic (S_6OH_WARF_GLCt2pp)
   S-6-Hydroxywarfarin Glucuronate [periplasm] + H+ [periplasm] -> S-6-Hydroxywarfarin Glucuronate [cytosol] + H+ [cytosol]

1022. beta-glucuronidase reaction product export S-6-Hydroxywarfarin, periplasmatic (S_6OH_WARFtepp)
   S-6-Hydroxywarfarin [cytosol] -> S-6-Hydroxywarfarin [periplasm]

1023. S-6-Hydroxywarfarin diffusion extracellular to periplasm (S_6OH_WARFtex)
   S-6-Hydroxywarfarin [extracellular space] <-> S-6-Hydroxywarfarin [periplasm]

1024. D-Tagaturonate diffusion extracellular to periplasm (TAGURtex)
   D-Tagaturonate [extracellular space] <-> D-Tagaturonate [periplasm]

1025. D-Tagaturonate transport via ABC system, periplasmatic (TAGURabcpp)
   ATP [cytosol] + H2O [cytosol] + D-Tagaturonate [periplasm] -> ADP [cytosol] + H+ [cytosol] + phosphate [cytosol] + D-Tagaturonate [cytosol]

1026. N-(2-Methyl-3-Chlorophenyl)-Anthranilic Acid diffusion extracellular to periplasm (TATtex)
   N-(2-Methyl-3-Chlorophenyl)-Anthranilic Acid [extracellular space] <-> N-(2-Methyl-3-Chlorophenyl)-Anthranilic Acid [periplasm]

1027. Glucuronate transport in via proton symport N-(2-Methyl-3-Chlorophenyl)-Anthranilic Acid, periplasmatic (TATt2pp)
   H+ [periplasm] + N-(2-Methyl-3-Chlorophenyl)-Anthranilic Acid [periplasm] -> H+ [cytosol] + N-(2-Methyl-3-Chlorophenyl)-Anthranilic Acid [cytosol]

1028. Taurine diffusion extracellular to periplasm (TAURtex)
   Taurine [extracellular space] <-> Taurine [periplasm]

1029. taurine transport via ABC system, periplasmatic (TAURabcpp), EC 3.6.3.36
   ATP [cytosol] + H2O [cytosol] + Taurine [periplasm] -> ADP [cytosol] + H+ [cytosol] + phosphate [cytosol] + Taurine [cytosol]

1030. Taurocholate diffusion extracellular to periplasm (TCHOLAtex)
   taurocholate [extracellular space] <-> taurocholate [periplasm]

1031. taurochenodeoxycholate diffusion extracellular to periplasm (TDCHOLAtex)
   taurochenodeoxycholate [extracellular space] <-> taurochenodeoxycholate [periplasm]

1032. Taurodeoxycholic acid diffusion extracellular to periplasm (TDECHOLAtex)
   Taurodeoxycholic acid [extracellular space] <-> Taurodeoxycholic acid [periplasm]

1033. Troglitazone Glucuronide diffusion extracellular to periplasm (TGZ_GLCtex)
   Troglitazone Glucuronide [extracellular space] <-> Troglitazone Glucuronide [periplasm]

1034. Glucuronate transport in via proton symport Troglitazone Glucuronide, periplasmatic (TGZ_GLCt2pp)
   H+ [periplasm] + Troglitazone Glucuronide [periplasm] -> H+ [cytosol] + Troglitazone Glucuronide [cytosol]

1035. beta-glucuronidase reaction product export Troglitazone, periplasmatic (TGZtepp)
   Troglitazone [cytosol] -> Troglitazone [periplasm]

1036. Troglitazone diffusion extracellular to periplasm (TGZtex)
   Troglitazone [extracellular space] <-> Troglitazone [periplasm]

1037. Tetrahydrofolate secretion, periplasmatic (THFtepp)
   5,6,7,8-Tetrahydrofolate [cytosol] -> 5,6,7,8-Tetrahydrofolate [periplasm]

1038. 5,6,7,8-Tetrahydrofolate diffusion extracellular to periplasm (THFtex)
   5,6,7,8-Tetrahydrofolate [extracellular space] <-> 5,6,7,8-Tetrahydrofolate [periplasm]

1039. Thiamin diffusion extracellular to periplasm (THMtex)
   Thiamin [extracellular space] <-> Thiamin [periplasm]

1040. thiamine transport via ABC system, periplasmatic (THMabcpp)
   ATP [cytosol] + H2O [cytosol] + Thiamin [periplasm] -> ADP [cytosol] + H+ [cytosol] + phosphate [cytosol] + Thiamin [cytosol]

1041. Thiamine export via diffusion, periplasmatic (THMtepp)
   Thiamin [cytosol] -> Thiamin [periplasm]

1042. L-threonine diffusion extracellular to periplasm (THR_Ltex)
   L-threonine [extracellular space] <-> L-threonine [periplasm]

1043. L-threonine reversible transport via proton symport, periplasmatic (THRt2rpp)
   H+ [periplasm] + L-threonine [periplasm] <-> H+ [cytosol] + L-threonine [cytosol]

1044. beta-glucuronidase reaction product export thiomethyl-sulphoxide-conjugate-acetaminophen, periplasmatic (THSACMPtepp)
   thiomethyl-sulphoxide-conjugate-acetaminophen [cytosol] -> thiomethyl-sulphoxide-conjugate-acetaminophen [periplasm]

1045. thiomethyl-sulphoxide-conjugate-acetaminophen diffusion extracellular to periplasm (THSACMPtex)
   thiomethyl-sulphoxide-conjugate-acetaminophen [extracellular space] <-> thiomethyl-sulphoxide-conjugate-acetaminophen [periplasm]

1046. Thymidine diffusion extracellular to periplasm (THYMDtex)
   Thymidine [extracellular space] <-> Thymidine [periplasm]

1047. Thymidine Transport in via Proton Symport Reversible, periplasmatic (THMDt2rpp)
   H+ [periplasm] + Thymidine [periplasm] <-> H+ [cytosol] + Thymidine [cytosol]

1048. Thymidine Transport in via Sodium Symport, periplasmatic (THMDt4pp)
   Sodium [periplasm] + Thymidine [periplasm] -> Sodium [cytosol] + Thymidine [cytosol]

1049. beta-glucuronidase reaction product export Tolfenamic Acid 1A, periplasmatic (TLF_A_1Atepp)
   Tolfenamic Acid 1A [cytosol] -> Tolfenamic Acid 1A [periplasm]

1050. Tolfenamic Acid 1A diffusion extracellular to periplasm (TLF_A_1Atex)
   Tolfenamic Acid 1A [extracellular space] <-> Tolfenamic Acid 1A [periplasm]

1051. beta-glucuronidase reaction product export Tolfenamic Acid 1B, periplasmatic (TLF_A_1Btepp)
   Tolfenamic Acid 1B [cytosol] -> Tolfenamic Acid 1B [periplasm]

1052. Tolfenamic Acid 1B diffusion extracellular to periplasm (TLF_A_1Btex)
   Tolfenamic Acid 1B [extracellular space] <-> Tolfenamic Acid 1B [periplasm]

1053. beta-glucuronidase reaction product export Tolfenamic Acid 1X, periplasmatic (TLF_A_1Xtepp)
   Tolfenamic Acid 1X [cytosol] -> Tolfenamic Acid 1X [periplasm]

1054. Tolfenamic Acid 1X diffusion extracellular to periplasm (TLF_A_1Xtex)
   Tolfenamic Acid 1X [extracellular space] <-> Tolfenamic Acid 1X [periplasm]

1055. beta-glucuronidase reaction product export Tolfenamic Acid 2A, periplasmatic (TLF_A_2Atepp)
   Tolfenamic Acid 2A [cytosol] -> Tolfenamic Acid 2A [periplasm]

1056. Tolfenamic Acid 2A diffusion extracellular to periplasm (TLF_A_2Atex)
   Tolfenamic Acid 2A [extracellular space] <-> Tolfenamic Acid 2A [periplasm]

1057. beta-glucuronidase reaction product export Tolfenamic Acid 2, periplasmatic (TLF_A_2tepp)
   Tolfenamic Acid 2 [cytosol] -> Tolfenamic Acid 2 [periplasm]

1058. Tolfenamic Acid 2 diffusion extracellular to periplasm (TLF_A_2tex)
   Tolfenamic Acid 2 [extracellular space] <-> Tolfenamic Acid 2 [periplasm]

1059. beta-glucuronidase reaction product export Tolfenamic Acid 3, periplasmatic (TLF_A_3tepp)
   Tolfenamic Acid 3 [cytosol] -> Tolfenamic Acid 3 [periplasm]

1060. Tolfenamic Acid 3 diffusion extracellular to periplasm (TLF_A_3tex)
   Tolfenamic Acid 3 [extracellular space] <-> Tolfenamic Acid 3 [periplasm]

1061. beta-glucuronidase reaction product export Tolfenamic Acid 4, periplasmatic (TLF_A_4tepp)
   Tolfenamic Acid 4 [cytosol] -> Tolfenamic Acid 4 [periplasm]

1062. Tolfenamic Acid 4 diffusion extracellular to periplasm (TLF_A_4tex)
   Tolfenamic Acid 4 [extracellular space] <-> Tolfenamic Acid 4 [periplasm]

1063. N-(2-Hydroxymethyl-3-Chlorophenyl)-Anthranilic Acid  diffusion extracellular to periplasm (TLF_A_M1tex)
   N-(2-Hydroxymethyl-3-Chlorophenyl)-Anthranilic Acid [extracellular space] <-> N-(2-Hydroxymethyl-3-Chlorophenyl)-Anthranilic Acid [periplasm]

1064. Glucuronate transport in via proton symport N-(2-Hydroxymethyl-3-Chlorophenyl)-Anthranilic Acid, periplasmatic (TLF_A_M1t2pp)
   H+ [periplasm] + N-(2-Hydroxymethyl-3-Chlorophenyl)-Anthranilic Acid [periplasm] -> H+ [cytosol] + N-(2-Hydroxymethyl-3-Chlorophenyl)-Anthranilic Acid [cytosol]

1065. N-(2-Hydroxymethyl-3-Chloro-4-Hydroxyphenyl)-Anthranilic Acid  diffusion extracellular to periplasm (TLF_A_M2tex)
   N-(2-Hydroxymethyl-3-Chloro-4-Hydroxyphenyl)-Anthranilic Acid [extracellular space] <-> N-(2-Hydroxymethyl-3-Chloro-4-Hydroxyphenyl)-Anthranilic Acid [periplasm]

1066. Glucuronate transport in via proton symport N-(2-Hydroxymethyl-3-Chloro-4-Hydroxyphenyl)-Anthranilic Acid, periplasmatic (TLF_A_M2t2pp)
   H+ [periplasm] + N-(2-Hydroxymethyl-3-Chloro-4-Hydroxyphenyl)-Anthranilic Acid [periplasm] -> H+ [cytosol] + N-(2-Hydroxymethyl-3-Chloro-4-Hydroxyphenyl)-Anthranilic Acid [cytosol]

1067. N-(2-Formyl-3-Chlorophenyl) Anthranilic Acid  diffusion extracellular to periplasm (TLF_A_M3tex)
   N-(2-Formyl-3-Chlorophenyl) Anthranilic Acid [extracellular space] <-> N-(2-Formyl-3-Chlorophenyl) Anthranilic Acid [periplasm]

1068. Glucuronate transport in via proton symport N-(2-Formyl-3-Chlorophenyl) Anthranilic Acid, periplasmatic (TLF_A_M3t2pp)
   H+ [periplasm] + N-(2-Formyl-3-Chlorophenyl) Anthranilic Acid [periplasm] -> H+ [cytosol] + N-(2-Formyl-3-Chlorophenyl) Anthranilic Acid [cytosol]

1069. Tolfenamic Acid M4A diffusion extracellular to periplasm (TLF_A_M4Atex)
   Tolfenamic Acid M4A [extracellular space] <-> Tolfenamic Acid M4A [periplasm]

1070. Glucuronate transport in via proton symport Tolfenamic Acid M4A, periplasmatic (TLF_A_M4At2pp)
   H+ [periplasm] + Tolfenamic Acid M4A [periplasm] -> H+ [cytosol] + Tolfenamic Acid M4A [cytosol]

1071. N-(2-Methyl-3- Chloro-4-Hydroxyphenyl)-Anthranilic Acid  diffusion extracellular to periplasm (TLF_A_M4tex)
   N-(2-Methyl-3- Chloro-4-Hydroxyphenyl)-Anthranilic Acid [extracellular space] <-> N-(2-Methyl-3- Chloro-4-Hydroxyphenyl)-Anthranilic Acid [periplasm]

1072. Glucuronate transport in via proton symport N-(2-Methyl-3- Chloro-4-Hydroxyphenyl)-Anthranilic Acid, periplasmatic (TLF_A_M4t2pp)
   H+ [periplasm] + N-(2-Methyl-3- Chloro-4-Hydroxyphenyl)-Anthranilic Acid [periplasm] -> H+ [cytosol] + N-(2-Methyl-3- Chloro-4-Hydroxyphenyl)-Anthranilic Acid [cytosol]

1073. Tolfenamic Acid M5A diffusion extracellular to periplasm (TLF_A_M5Atex)
   Tolfenamic Acid M5A [extracellular space] <-> Tolfenamic Acid M5A [periplasm]

1074. Glucuronate transport in via proton symport Tolfenamic Acid M5A, periplasmatic (TLF_A_M5At2pp)
   H+ [periplasm] + Tolfenamic Acid M5A [periplasm] -> H+ [cytosol] + Tolfenamic Acid M5A [cytosol]

1075. Tolfenamic Acid M5B diffusion extracellular to periplasm (TLF_A_M5Btex)
   Tolfenamic Acid M5B [extracellular space] <-> Tolfenamic Acid M5B [periplasm]

1076. Glucuronate transport in via proton symport Tolfenamic Acid M5B, periplasmatic (TLF_A_M5Bt2pp)
   H+ [periplasm] + Tolfenamic Acid M5B [periplasm] -> H+ [cytosol] + Tolfenamic Acid M5B [cytosol]

1077. N-(2-Methyl-3-Chloro-5-Hydroxyphenyl)-Anthranilic Acid  diffusion extracellular to periplasm (TLF_A_M5tex)
   N-(2-Methyl-3-Chloro-5-Hydroxyphenyl)-Anthranilic Acid [extracellular space] <-> N-(2-Methyl-3-Chloro-5-Hydroxyphenyl)-Anthranilic Acid [periplasm]

1078. Glucuronate transport in via proton symport N-(2-Methyl-3-Chloro-5-Hydroxyphenyl)-Anthranilic Acid, periplasmatic (TLF_A_M5t2pp)
   H+ [periplasm] + N-(2-Methyl-3-Chloro-5-Hydroxyphenyl)-Anthranilic Acid [periplasm] -> H+ [cytosol] + N-(2-Methyl-3-Chloro-5-Hydroxyphenyl)-Anthranilic Acid [cytosol]

1079. beta-glucuronidase reaction product export N-(2-Methyl-3-Chloro-5-Hydroxyphenyl)-Anthranilic Acid, periplasmatic (TLF_A_M5tepp)
   N-(2-Methyl-3-Chloro-5-Hydroxyphenyl)-Anthranilic Acid [cytosol] -> N-(2-Methyl-3-Chloro-5-Hydroxyphenyl)-Anthranilic Acid [periplasm]

1080. N-(2-Carboxy-3-Chlorophenyl)-Anthranilic Acid  diffusion extracellular to periplasm (TLF_A_M6tex)
   N-(2-Carboxy-3-Chlorophenyl)-Anthranilic Acid [extracellular space] <-> N-(2-Carboxy-3-Chlorophenyl)-Anthranilic Acid [periplasm]

1081. Glucuronate transport in via proton symport N-(2-Carboxy-3-Chlorophenyl)-Anthranilic Acid, periplasmatic (TLF_A_M6t2pp)
   H+ [periplasm] + N-(2-Carboxy-3-Chlorophenyl)-Anthranilic Acid [periplasm] -> H+ [cytosol] + N-(2-Carboxy-3-Chlorophenyl)-Anthranilic Acid [cytosol]

1082. N-(2-Methyl-3-Chloro-4-Metoxyphenyl)-Anthranilic Acid  diffusion extracellular to periplasm (TLF_A_M9tex)
   N-(2-Methyl-3-Chloro-4-Metoxyphenyl)-Anthranilic Acid [extracellular space] <-> N-(2-Methyl-3-Chloro-4-Metoxyphenyl)-Anthranilic Acid [periplasm]

1083. Glucuronate transport in via proton symport N-(2-Methyl-3-Chloro-4-Metoxyphenyl)-Anthranilic Acid, periplasmatic (TLF_A_M9t2pp)
   H+ [periplasm] + N-(2-Methyl-3-Chloro-4-Metoxyphenyl)-Anthranilic Acid [periplasm] -> H+ [cytosol] + N-(2-Methyl-3-Chloro-4-Metoxyphenyl)-Anthranilic Acid [cytosol]

1084. beta-glucuronidase reaction product export Tolfenamic Acid, periplasmatic (TLF_Atepp)
   Tolfenamic Acid [cytosol] -> Tolfenamic Acid [periplasm]

1085. Tolfenamic Acid diffusion extracellular to periplasm (TLF_Atex)
   Tolfenamic Acid [extracellular space] <-> Tolfenamic Acid [periplasm]

1086. Telmisartan Glucuronide diffusion extracellular to periplasm (TLMS_GLCtex)
   Telmisartan Glucuronide [extracellular space] <-> Telmisartan Glucuronide [periplasm]

1087. Glucuronate transport in via proton symport Telmisartan Glucuronide, periplasmatic (TLMS_GLCt2pp)
   H+ [periplasm] + Telmisartan Glucuronide [periplasm] -> H+ [cytosol] + Telmisartan Glucuronide [cytosol]

1088. beta-glucuronidase reaction product export Telmisartan, periplasmatic (TLMStepp)
   Telmisartan [cytosol] -> Telmisartan [periplasm]

1089. Telmisartan diffusion extracellular to periplasm (TLMStex)
   Telmisartan [extracellular space] <-> Telmisartan [periplasm]

1090. beta-glucuronidase reaction product export thiomethyl-conjugate-acetaminophen, periplasmatic (TMACMPtepp)
   thiomethyl-conjugate-acetaminophen [cytosol] -> thiomethyl-conjugate-acetaminophen [periplasm]

1091. thiomethyl-conjugate-acetaminophen diffusion extracellular to periplasm (TMACMPtex)
   thiomethyl-conjugate-acetaminophen [extracellular space] <-> thiomethyl-conjugate-acetaminophen [periplasm]

1092. Trimethylamine N-oxide diffusion extracellular to periplasm (TMAOtex)
   Trimethylamine N-oxide [extracellular space] <-> Trimethylamine N-oxide [periplasm]

1093. trimethylamine diffusion extracellular to periplasm (TMAtex)
   trimethylamine [extracellular space] <-> trimethylamine [periplasm]

1094. Tolcapone N-Acetyl Amino Glucuronide diffusion extracellular to periplasm (TOLCP_AC_GLCtex)
   Tolcapone N-Acetyl Amino Glucuronide [extracellular space] <-> Tolcapone N-Acetyl Amino Glucuronide [periplasm]

1095. Glucuronate transport in via proton symport Tolcapone N-Acetyl Amino Glucuronide, periplasmatic (TOLCP_AC_GLCt2pp)
   H+ [periplasm] + Tolcapone N-Acetyl Amino Glucuronide [periplasm] -> H+ [cytosol] + Tolcapone N-Acetyl Amino Glucuronide [cytosol]

1096. beta-glucuronidase reaction product export Tolcapone N-Acetyl Amino Metabolite, periplasmatic (TOLCP_ACtepp)
   Tolcapone N-Acetyl Amino Metabolite [cytosol] -> Tolcapone N-Acetyl Amino Metabolite [periplasm]

1097. Tolcapone N-Acetyl Amino Metabolite diffusion extracellular to periplasm (TOLCP_ACtex)
   Tolcapone N-Acetyl Amino Metabolite [extracellular space] <-> Tolcapone N-Acetyl Amino Metabolite [periplasm]

1098. Tolcapone Amine Glucuronide diffusion extracellular to periplasm (TOLCP_AM_GLCtex)
   Tolcapone Amine Glucuronide [extracellular space] <-> Tolcapone Amine Glucuronide [periplasm]

1099. Glucuronate transport in via proton symport Tolcapone Amine Glucuronide, periplasmatic (TOLCP_AM_GLCt2pp)
   H+ [periplasm] + Tolcapone Amine Glucuronide [periplasm] -> H+ [cytosol] + Tolcapone Amine Glucuronide [cytosol]

1100. beta-glucuronidase reaction product export Tolcapone Amine Derivative, periplasmatic (TOLCP_AMtepp)
   Tolcapone Amine Derivative [cytosol] -> Tolcapone Amine Derivative [periplasm]

1101. Tolcapone Amine Derivative diffusion extracellular to periplasm (TOLCP_AMtex)
   Tolcapone Amine Derivative [extracellular space] <-> Tolcapone Amine Derivative [periplasm]

1102. Tolcapone 3-Beta-D-Glucuronide diffusion extracellular to periplasm (TOLCP_GLCtex)
   Tolcapone 3-Beta-D-Glucuronide [extracellular space] <-> Tolcapone 3-Beta-D-Glucuronide [periplasm]

1103. Glucuronate transport in via proton symport Tolcapone 3-Beta-D-Glucuronide, periplasmatic (TOLCP_GLCt2pp)
   H+ [periplasm] + Tolcapone 3-Beta-D-Glucuronide [periplasm] -> H+ [cytosol] + Tolcapone 3-Beta-D-Glucuronide [cytosol]

1104. beta-glucuronidase reaction product export Tolcapone?Ñ?è, periplasmatic (TOLCPtepp)
   Tolcapone [cytosol] -> Tolcapone [periplasm]

1105. Tolcapone?Ñ?è diffusion extracellular to periplasm (TOLCPtex)
   Tolcapone [extracellular space] <-> Tolcapone [periplasm]

1106. beta-glucuronidase reaction product export Tempol Hydroxylamine, periplasmatic (TPNOHtepp)
   Tempol Hydroxylamine [cytosol] -> Tempol Hydroxylamine [periplasm]

1107. Tempol Hydroxylamine diffusion extracellular to periplasm (TPNOHtex)
   Tempol Hydroxylamine [extracellular space] <-> Tempol Hydroxylamine [periplasm]

1108. Tempol 1-O-Glucuronide And 4-O-Glucoside diffusion extracellular to periplasm (TPNO_1GLC_4Gtex)
   Tempol 1-O-Glucuronide And 4-O-Glucoside [extracellular space] <-> Tempol 1-O-Glucuronide And 4-O-Glucoside [periplasm]

1109. Glucuronate transport in via proton symport Tempol 1-O-Glucuronide And 4-O-Glucoside, periplasmatic (TPNO_1GLC_4Gt2pp)
   H+ [periplasm] + Tempol 1-O-Glucuronide And 4-O-Glucoside [periplasm] -> H+ [cytosol] + Tempol 1-O-Glucuronide And 4-O-Glucoside [cytosol]

1110. Tempol 4-O-Glucuronide diffusion extracellular to periplasm (TPNO_4GLCtex)
   Tempol 4-O-Glucuronide [extracellular space] <-> Tempol 4-O-Glucuronide [periplasm]

1111. Glucuronate transport in via proton symport Tempol 4-O-Glucuronide, periplasmatic (TPNO_4GLCt2pp)
   H+ [periplasm] + Tempol 4-O-Glucuronide [periplasm] -> H+ [cytosol] + Tempol 4-O-Glucuronide [cytosol]

1112. beta-glucuronidase reaction product export Tempol 4-O-Glucoside, periplasmatic (TPNO_4Gtepp)
   Tempol 4-O-Glucoside [cytosol] -> Tempol 4-O-Glucoside [periplasm]

1113. Tempol 4-O-Glucoside diffusion extracellular to periplasm (TPNO_4Gtex)
   Tempol 4-O-Glucoside [extracellular space] <-> Tempol 4-O-Glucoside [periplasm]

1114. Trehalose diffusion extracellular to periplasm (TREtex)
   Trehalose [extracellular space] <-> Trehalose [periplasm]

1115. trehalose transport via PEP:Pyr PTS, periplasmatic (TREptspp), EC 2.7.1.69
   Phosphoenolpyruvate [cytosol] + Trehalose [periplasm] -> Pyruvate [cytosol] + alpha,alpha-Trehalose 6-phosphate [cytosol]

1116. L-tryptophan diffusion extracellular to periplasm (TRP_Ltex)
   L-tryptophan [extracellular space] <-> L-tryptophan [periplasm]

1117. L-tryptophan reversible transport via proton symport, periplasmatic (TRPt2rpp)
   H+ [periplasm] + L-tryptophan [periplasm] <-> H+ [cytosol] + L-tryptophan [cytosol]

1118. thiomethyl-sulphoxide-acetaminophen-glucuronide diffusion extracellular to periplasm (TSACMGLUCtex)
   thiomethyl-sulphoxide-acetaminophen-glucuronide [extracellular space] <-> thiomethyl-sulphoxide-acetaminophen-glucuronide [periplasm]

1119. Glucuronate transport in via proton symport thiomethyl-sulphoxide-acetaminophen-glucuronide, periplasmatic (TSACMGLUCt2pp)
   H+ [periplasm] + thiomethyl-sulphoxide-acetaminophen-glucuronide [periplasm] -> H+ [cytosol] + thiomethyl-sulphoxide-acetaminophen-glucuronide [cytosol]

1120. thiosulfate(2-) diffusion extracellular to periplasm (TSULtex)
   thiosulfate(2-) [extracellular space] <-> thiosulfate(2-) [periplasm]

1121. thiosulfate transport via ABC system, periplasmatic (TSULabcpp), EC 3.6.3.25
   ATP [cytosol] + H2O [cytosol] + thiosulfate(2-) [periplasm] -> ADP [cytosol] + H+ [cytosol] + phosphate [cytosol] + thiosulfate(2-) [cytosol]

1122. tetradecanoate (n-C14:0) diffusion extracellular to periplasm (TTDCAtex)
   tetradecanoate (n-C14:0) [extracellular space] <-> tetradecanoate (n-C14:0) [periplasm]

1123. Tetradecanoate transport via proton symport, periplasmatic (TTDCAt2pp)
   H+ [periplasm] + tetradecanoate (n-C14:0) [periplasm] -> H+ [cytosol] + tetradecanoate (n-C14:0) [cytosol]

1124. L-tyrosine diffusion extracellular to periplasm (TYR_Ltex)
   L-tyrosine [extracellular space] <-> L-tyrosine [periplasm]

1125. L-tyrosine reversible transport via proton symport, periplasmatic (TYRt2rpp)
   H+ [periplasm] + L-tyrosine [periplasm] <-> H+ [cytosol] + L-tyrosine [cytosol]

1126. uracil diffusion extracellular to periplasm (URAtex)
   uracil [extracellular space] <-> uracil [periplasm]

1127. uracil transport in via proton symport, periplasmatic (URAt2pp)
   H+ [periplasm] + uracil [periplasm] -> H+ [cytosol] + uracil [cytosol]

1128. Uridine diffusion extracellular to periplasm (URItex)
   Uridine [extracellular space] <-> Uridine [periplasm]

1129. Uridine Transport in via Proton Symport Reversible, periplasmatic (URIt2rpp)
   H+ [periplasm] + Uridine [periplasm] <-> H+ [cytosol] + Uridine [cytosol]

1130. Uridine Transport in via Sodium Symport, periplasmatic (URIt4pp)
   Sodium [periplasm] + Uridine [periplasm] -> Sodium [cytosol] + Uridine [cytosol]

1131. L-valine diffusion extracellular to periplasm (VAL_Ltex)
   L-valine [extracellular space] <-> L-valine [periplasm]

1132. L-valine transport via ABC system, periplasmatic (VALabcpp)
   ATP [cytosol] + H2O [cytosol] + L-valine [periplasm] -> ADP [cytosol] + H+ [cytosol] + phosphate [cytosol] + L-valine [cytosol]

1133. L-valine reversible transport via proton symport, periplasmatic (VALt2rpp)
   H+ [periplasm] + L-valine [periplasm] <-> H+ [cytosol] + L-valine [cytosol]

1134. Xanthine diffusion extracellular to periplasm (XANtex)
   Xanthine [extracellular space] <-> Xanthine [periplasm]

1135. xanthine transport in via proton symport, periplasmatic (XANt2pp)
   H+ [periplasm] + Xanthine [periplasm] -> H+ [cytosol] + Xanthine [cytosol]

1136. aldehydo-D-xylose diffusion extracellular to periplasm (XYL_Dtex)
   aldehydo-D-xylose [extracellular space] <-> aldehydo-D-xylose [periplasm]

1137. D-xylose transport via ABC system, periplasmatic (XYLabcpp)
   ATP [cytosol] + H2O [cytosol] + aldehydo-D-xylose [periplasm] -> ADP [cytosol] + H+ [cytosol] + phosphate [cytosol] + aldehydo-D-xylose [cytosol]

1138. D-Xylose Reversible Transport, periplasmatic (XYLtpp)
   aldehydo-D-xylose [periplasm] <-> aldehydo-D-xylose [cytosol]

1139. Zinc diffusion extracellular to periplasm (ZN2tex)
   Zinc [extracellular space] <-> Zinc [periplasm]

1140. zinc transport via ABC system, periplasmatic (ZNabcpp), EC 3.6.3.5
   ATP [cytosol] + H2O [cytosol] + Zinc [periplasm] -> ADP [cytosol] + H+ [cytosol] + phosphate [cytosol] + Zinc [cytosol]